Glycolysis / Gluconeogenesis in Zea mays
Subsystem of Zea_mays_SEED_model (dengxiao01/model_contorl), a genome-scale metabolic model of Zea mays. It holds 45 reactions and 100 genes.
The model file names no subsystems; reactions are grouped by the subsystem or pathway that their identifiers have in BiGG, VMH, KEGG or MetaCyc, so a group may be only a fragment of its pathway.

1. pyruvate thiamin diphosphate acetaldehydetransferase decarboxylating d0 (rxn00011_d0), EC 1.2.4.1, 2.2.1.6, 4.1.1.1
   Pyruvate + TPP + H+ -> CO2 + 2-Hydroxyethyl-ThPP  (stroma_0)
   Genes: (LOC100283889 [GRMZM2G140150_T01] or LOC100272834 [GRMZM2G033894_T01] or LOC732791 [GRMZM2G361693_T01] or LOC100272256 [GRMZM2G027627_T01]) or (LOC542483 [GRMZM2G097226_T02] or LOC100282233 [GRMZM2G127546_T01] or LOC100284103 [GRMZM2G088565_T01] or LOC541705 [GRMZM2G043198_T01])

2. pyruvate thiamin diphosphate acetaldehydetransferase decarboxylating m0 (rxn00011_m0), EC 1.2.4.1, 2.2.1.6, 4.1.1.1
   Pyruvate + TPP + H+ -> CO2 + 2-Hydroxyethyl-ThPP  (mitochondria_0)
   Genes: (LOC100283889 [GRMZM2G140150_T01] or LOC100272834 [GRMZM2G033894_T01] or LOC732791 [GRMZM2G361693_T01] or LOC100272256 [GRMZM2G027627_T01]) or (LOC542483 [GRMZM2G097226_T02] or LOC100282233 [GRMZM2G127546_T01] or LOC100284103 [GRMZM2G088565_T01] or LOC541705 [GRMZM2G043198_T01])

3. ATP pyruvate 2 O phosphotransferase d0 (rxn00148_d0), EC 2.7.1.40
   ATP + Pyruvate <-> ADP + Phosphoenolpyruvate + H+  (stroma_0)
   Genes: LOC100282820 [GRMZM2G004534_T01] or LOC606466 [GRMZM2G152686_T01] or LOC100283899 [GRMZM2G008714_T01] or LOC100273990 [GRMZM2G033526_T01] or LOC100283452 [GRMZM2G150098_T01] or LOC100272999 [GRMZM2G144730_T01] or LOC100191365 [GRMZM2G124593_T01] or LOC103644177 [GRMZM2G078200_T01] or LOC542177 [GRMZM2G003883_T01] or LOC100193244 [GRMZM2G066290_T01]

4. 2 phospho D glycerate hydro lyase phosphoenolpyruvate forming d0 (rxn00459_d0), EC 4.2.1.11
   2-Phospho-D-glycerate <-> H2O + Phosphoenolpyruvate  (stroma_0)
   Genes: LOC542316 [GRMZM2G048371_T03] or LOC100502326 [GRMZM2G131539_T01] or LOC100283280 [GRMZM2G034848_T01] or LOC103631112 [GRMZM2G446253_T01] or LOC100274470 [GRMZM2G009030_T01] or LOC732811 [GRMZM2G064302_T01]

5. ATP oxaloacetate carboxy lyase transphosphorylatingphosphoenolpyruvate forming (rxn00247_c0), EC 4.1.1.49
   ATP + Oxaloacetate -> ADP + CO2 + Phosphoenolpyruvate  (cytosol_0)
   Genes: LOC100279748 [GRMZM5G870932_T01] or LOC541622 [GRMZM2G001696_T02]

6. ATP pyruvate 2 O phosphotransferase (rxn00148_c0), EC 2.7.1.40
   ATP + Pyruvate <-> ADP + Phosphoenolpyruvate + H+  (cytosol_0)
   Genes: LOC100282820 [GRMZM2G004534_T01] or LOC606466 [GRMZM2G152686_T01] or LOC100283899 [GRMZM2G008714_T01] or LOC100273990 [GRMZM2G033526_T01] or LOC100283452 [GRMZM2G150098_T01] or LOC100272999 [GRMZM2G144730_T01] or LOC100191365 [GRMZM2G124593_T01] or LOC103644177 [GRMZM2G078200_T01] or LOC542177 [GRMZM2G003883_T01] or LOC100193244 [GRMZM2G066290_T01]

7. 2 phospho D glycerate hydro lyase phosphoenolpyruvate forming (rxn00459_c0), EC 4.2.1.11
   2-Phospho-D-glycerate <-> H2O + Phosphoenolpyruvate  (cytosol_0)
   Genes: LOC542316 [GRMZM2G048371_T03] or LOC100502326 [GRMZM2G131539_T01] or LOC100283280 [GRMZM2G034848_T01] or LOC103631112 [GRMZM2G446253_T01] or LOC100274470 [GRMZM2G009030_T01] or LOC732811 [GRMZM2G064302_T01]

8. ATP oxaloacetate carboxy lyase transphosphorylatingphosphoenolpyruvate forming n0 (rxn00247_n0), EC 4.1.1.49
   ATP + Oxaloacetate -> ADP + CO2 + Phosphoenolpyruvate  (nucleus_0)
   Genes: LOC100279748 [GRMZM5G870932_T01] or LOC541622 [GRMZM2G001696_T02]

9. 2 phospho D glycerate hydro lyase phosphoenolpyruvate forming n0 (rxn00459_n0), EC 4.2.1.11
   2-Phospho-D-glycerate <-> H2O + Phosphoenolpyruvate  (nucleus_0)
   Genes: LOC542316 [GRMZM2G048371_T03] or LOC100502326 [GRMZM2G131539_T01] or LOC100283280 [GRMZM2G034848_T01] or LOC103631112 [GRMZM2G446253_T01] or LOC100274470 [GRMZM2G009030_T01] or LOC732811 [GRMZM2G064302_T01]

10. (S)-Lactate:NAD+ oxidoreductase (rxn00499_c0), EC 1.1.1.27
   NAD + L-Lactate <-> NADH + Pyruvate + H+  (cytosol_0)
   Genes: LOC100282503 [GRMZM2G128929_T01] or LOC100193279 [GRMZM2G173192_T01]

11. Acetaldehyde:NAD+ oxidoreductase (rxn00506_d0), EC 1.2.1.3, 1.2.1.5
   H2O + NAD + Acetaldehyde -> NADH + Acetate + 2 H+  (stroma_0)
   Genes: LOC100382449 [GRMZM2G118800_T01] or LOC732806 [GRMZM2G058675_T02] or GRMZM2G125268_T01 or LOC100285809 [GRMZM2G103546_T01] or LOC100282748 [GRMZM2G130440_T02] or LOC100281700 [GRMZM2G060800_T01]

12. Acetate:CoA ligase (AMP-forming) (rxn00175_d0), EC 6.2.1.1
   ATP + CoA + Acetate -> PPi + AMP + Acetyl-CoA + H+  (stroma_0)
   Genes: LOC103646525 [GRMZM2G157269_T01] or LOC100279194 [GRMZM2G162663_T02]

13. Acetaldehyde:NAD+ oxidoreductase (rxn00506_m0), EC 1.2.1.3, 1.2.1.5
   H2O + NAD + Acetaldehyde -> NADH + Acetate + 2 H+  (mitochondria_0)
   Genes: LOC100382449 [GRMZM2G118800_T01] or LOC732806 [GRMZM2G058675_T02] or GRMZM2G125268_T01 or LOC100285809 [GRMZM2G103546_T01] or LOC100282748 [GRMZM2G130440_T02] or LOC100281700 [GRMZM2G060800_T01]

14. Ethanol:NAD+ oxidoreductase (rxn00543_c0), EC 1.1.1.1, 1.1.1.71
   NAD + Ethanol <-> NADH + H+ + Acetaldehyde  (cytosol_0)
   Genes: LOC542363 [GRMZM2G442658_T06] or LOC542663 [GRMZM5G844562_T01] or LOC100273263 [GRMZM2G700188_T05] or GRMZM2G443445_T01 or LOC542364 [GRMZM2G098346_T01] or LOC100216819 [GRMZM2G167613_T02] or AC234163.1_FGT002 or LOC100281336 [GRMZM2G118610_T01] or LOC100191885 [GRMZM2G046070_T03]

15. Acetaldehyde:NAD+ oxidoreductase (rxn00506_c0), EC 1.2.1.3, 1.2.1.5
   H2O + NAD + Acetaldehyde -> NADH + Acetate + 2 H+  (cytosol_0)
   Genes: LOC100382449 [GRMZM2G118800_T01] or LOC732806 [GRMZM2G058675_T02] or GRMZM2G125268_T01 or LOC100285809 [GRMZM2G103546_T01] or LOC100282748 [GRMZM2G130440_T02] or LOC100281700 [GRMZM2G060800_T01]

16. D glyceraldehyde 3 phosphate aldose ketose isomerase m0 (rxn00747_m0), EC 5.3.1.1
   Glyceraldehyde3-phosphate <-> Glycerone-phosphate  (mitochondria_0)
   Genes: LOC100280823 [GRMZM2G146206_T04] or LOC100272481 [GRMZM2G030784_T02] or LOC100194114 [GRMZM2G018177_T02] or LOC100193000 [GRMZM2G002807_T01] or LOC100191222 [GRMZM5G852968_T03]

17. D-Glyceraldehyde-3-phosphate:NAD+ oxidoreductase(phosphorylating) (rxn00781_m0), EC 1.2.1.12, 1.2.1.59
   NAD + Phosphate + Glyceraldehyde3-phosphate <-> NADH + H+ + 1,3-Bisphospho-D-glycerate  (mitochondria_0)
   Genes: LOC103642790 [GRMZM5G821433_T01] or LOC542290 [GRMZM5G845611_T01] or LOC542718 [GRMZM2G180625_T03] or LOC542333 [GRMZM2G071630_T01] or LOC100191900 [GRMZM2G051004_T01] or LOC542367 [GRMZM2G046804_T07] or LOC103641723 [GRMZM2G039723_T01] or LOC100282981 [GRMZM2G104632_T01] or LOC109943118 [GRMZM2G162845_T01]

18. D-Glyceraldehyde-3-phosphate:NAD+ oxidoreductase(phosphorylating) (rxn00781_n0), EC 1.2.1.12, 1.2.1.59
   NAD + Phosphate + Glyceraldehyde3-phosphate <-> NADH + H+ + 1,3-Bisphospho-D-glycerate  (nucleus_0)
   Genes: LOC103642790 [GRMZM5G821433_T01] or LOC542290 [GRMZM5G845611_T01] or LOC542718 [GRMZM2G180625_T03] or LOC542333 [GRMZM2G071630_T01] or LOC100191900 [GRMZM2G051004_T01] or LOC542367 [GRMZM2G046804_T07] or LOC103641723 [GRMZM2G039723_T01] or LOC100282981 [GRMZM2G104632_T01] or LOC109943118 [GRMZM2G162845_T01]

19. 2-Phospho-D-glycerate 2,3-phosphomutase (rxn01106_c0), EC 5.4.2.1, 5.4.2.11, 5.4.2.12
   2-Phospho-D-glycerate <-> 3-Phosphoglycerate  (cytosol_0)
   Genes: (LOC103640966 [GRMZM2G054250_T01] or LOC103634611 [GRMZM2G050077_T01] or LOC103650584 [GRMZM5G891834_T02] or LOC100381658 [GRMZM2G003385_T02] or LOC542578 [GRMZM5G833389_T02]) or (LOC103640966 [GRMZM2G054250_T01] or LOC103634611 [GRMZM2G050077_T01] or LOC103650584 [GRMZM5G891834_T02] or LOC100381658 [GRMZM2G003385_T02] or LOC542578 [GRMZM5G833389_T02])

20. ATP:3-phospho-D-glycerate 1-phosphotransferase (rxn01100_c0), EC 2.7.2.3
   ATP + 3-Phosphoglycerate <-> ADP + 1,3-Bisphospho-D-glycerate  (cytosol_0)
   Genes: LOC100281237 [GRMZM2G089136_T02] or LOC100381624 [GRMZM2G047028_T01] or LOC100274579 [GRMZM2G382914_T04] or GRMZM2G083016_T01

21. D-Glyceraldehyde-3-phosphate:NAD+ oxidoreductase(phosphorylating) (rxn00781_c0), EC 1.2.1.12, 1.2.1.59
   NAD + Phosphate + Glyceraldehyde3-phosphate <-> NADH + H+ + 1,3-Bisphospho-D-glycerate  (cytosol_0)
   Genes: LOC103642790 [GRMZM5G821433_T01] or LOC542290 [GRMZM5G845611_T01] or LOC542718 [GRMZM2G180625_T03] or LOC542333 [GRMZM2G071630_T01] or LOC100191900 [GRMZM2G051004_T01] or LOC542367 [GRMZM2G046804_T07] or LOC103641723 [GRMZM2G039723_T01] or LOC100282981 [GRMZM2G104632_T01] or LOC109943118 [GRMZM2G162845_T01]

22. 2-Phospho-D-glycerate 2,3-phosphomutase (rxn01106_d0), EC 5.4.2.1, 5.4.2.11, 5.4.2.12
   2-Phospho-D-glycerate <-> 3-Phosphoglycerate  (stroma_0)
   Genes: LOC100191671 [GRMZM2G021605_T01] or LOC103644703 [GRMZM2G062320_T01]

23. ATP:3-phospho-D-glycerate 1-phosphotransferase (rxn01100_d0), EC 2.7.2.3
   ATP + 3-Phosphoglycerate <-> ADP + 1,3-Bisphospho-D-glycerate  (stroma_0)
   Genes: LOC100281237 [GRMZM2G089136_T02] or LOC100381624 [GRMZM2G047028_T01] or LOC100274579 [GRMZM2G382914_T04] or GRMZM2G083016_T01

24. D-Glyceraldehyde-3-phosphate:NAD+ oxidoreductase(phosphorylating) (rxn00781_d0), EC 1.2.1.12, 1.2.1.59
   NAD + Phosphate + Glyceraldehyde3-phosphate <-> NADH + H+ + 1,3-Bisphospho-D-glycerate  (stroma_0)
   Genes: LOC103642790 [GRMZM5G821433_T01] or LOC542290 [GRMZM5G845611_T01] or LOC542718 [GRMZM2G180625_T03] or LOC542333 [GRMZM2G071630_T01] or LOC100191900 [GRMZM2G051004_T01] or LOC542367 [GRMZM2G046804_T07] or LOC103641723 [GRMZM2G039723_T01] or LOC100282981 [GRMZM2G104632_T01] or LOC109943118 [GRMZM2G162845_T01]

25. D-Glyceraldehyde-3-phosphate:NADP+ oxidoreductase(phosphorylating) (rxn00782_d0), EC 1.2.1.13, 1.2.1.59
   NADP + Phosphate + Glyceraldehyde3-phosphate <-> NADPH + H+ + 1,3-Bisphospho-D-glycerate  (stroma_0)
   Genes: LOC103642790 [GRMZM5G821433_T01] or LOC103641723 [GRMZM2G039723_T01] or LOC542290 [GRMZM5G845611_T01] or LOC109943118 [GRMZM2G162845_T01]

26. ATP beta D glucose 6 phosphotransferase m0 (rxn01169_m0), EC 2.7.1.1, 2.7.1.2
   ATP + beta-D-Glucose -> ADP + H+ + beta-D-Glucose 6-phosphate  (mitochondria_0)
   Genes: LOC542510 [GRMZM2G058745_T01] or LOC100283735 [GRMZM2G051806_T01] or LOC103651223 [GRMZM5G856653_T01] or LOC100170246 [GRMZM2G432801_T01] or LOC100279587 [GRMZM2G171373_T01] or LOC103650768 [GRMZM2G068913_T01]

27. beta-D-Glucose 6-phosphate ketol-isomerase (rxn02380_d0), EC 5.3.1.9
   beta-D-Glucose 6-phosphate <-> D-fructose-6-phosphate  (stroma_0)
   Genes: LOC100281592 [GRMZM2G140614_T02] or LOC100382805 [GRMZM2G076075_T02]

28. ATP:alpha-D-glucose 6-phosphotransferase (rxn15249_m0), EC 2.7.1.1, 2.7.1.2
   ATP + ALPHA-D-GLUCOSE -> ADP + H+ + 6-O-phosphonato-alpha-D-glucopyranose  (mitochondria_0)
   Genes: LOC542510 [GRMZM2G058745_T01] or LOC100283735 [GRMZM2G051806_T01] or LOC103651223 [GRMZM5G856653_T01] or LOC100170246 [GRMZM2G432801_T01] or LOC100279587 [GRMZM2G171373_T01] or LOC103650768 [GRMZM2G068913_T01]

29. phosphoglucose mutase (rxn20583_c0), EC 5.4.2.2
   Glucose-1-phosphate <-> 6-O-phosphonato-alpha-D-glucopyranose  (cytosol_0)
   Genes: LOC542358 [GRMZM2G023289_T01] or LOC542721 [GRMZM2G109383_T01]

30. alpha-D-Glucose 6-phosphate phosphohydrolase (rxn15250_c0), EC 3.1.3.9
   H2O + 6-O-phosphonato-alpha-D-glucopyranose <-> Phosphate + ALPHA-D-GLUCOSE  (cytosol_0)
   Genes: unknown gene

31. alpha D Glucose 6 phosphate ketol isomerase (rxn15364_c0), EC 5.3.1.9
   6-O-phosphonato-alpha-D-glucopyranose <-> 6-O-phosphonato-beta-D-fructofuranose  (cytosol_0)
   Genes: LOC100281592 [GRMZM2G140614_T02] or LOC100382805 [GRMZM2G076075_T02]

32. ATP D fructose 6 phosphate 1 phosphotransferase (rxn15493_c0), EC 2.7.1.11
   ATP + 6-O-phosphonato-beta-D-fructofuranose -> ADP + H+ + 1,6-di-O-phosphonato-beta-D-fructofuranose  (cytosol_0)
   Genes: LOC100281585 [GRMZM2G132069_T01] or LOC103630144 [GRMZM2G401970_T01] or LOC100279231 [GRMZM2G139360_T04] or LOC100285548 [GRMZM2G443985_T04] or LOC100280694 [GRMZM2G009591_T02] or LOC100281464 [GRMZM5G879882_T03] or LOC103630633 [GRMZM2G004932_T01] or LOC103629493 [GRMZM5G816636_T02] or LOC100192478 [GRMZM2G080375_T01]

33. beta D fructose 1 6 bisphosphate D glyceraldehyde 3 phosphate lyase glycerone phosphate forming (rxn15116_c0), EC 4.1.2.13
   1,6-di-O-phosphonato-beta-D-fructofuranose <-> Glycerone-phosphate + Glyceraldehyde3-phosphate  (cytosol_0)
   Genes: LOC100272845 [GRMZM2G155253_T02] or LOC542261 [GRMZM2G057823_T01] or GRMZM2G345493_T01 or LOC100286050 [GRMZM2G089365_T01] or LOC100272913 [GRMZM2G066024_T01] or LOC100502020 [GRMZM2G069195_T01] or LOC100273196 [GRMZM2G046284_T01]

34. D glyceraldehyde 3 phosphate aldose ketose isomerase (rxn00747_c0), EC 5.3.1.1
   Glyceraldehyde3-phosphate <-> Glycerone-phosphate  (cytosol_0)
   Genes: LOC100280823 [GRMZM2G146206_T04] or LOC100272481 [GRMZM2G030784_T02] or LOC100194114 [GRMZM2G018177_T02] or LOC100193000 [GRMZM2G002807_T01] or LOC100191222 [GRMZM5G852968_T03]

35. D-glyceraldehyde 3-phosphate:NADP+ oxidoreductase (rxn00779_c0), EC 1.2.1.9
   H2O + NADP + Glyceraldehyde3-phosphate -> NADPH + 2 H+ + 3-Phosphoglycerate  (cytosol_0)
   Genes: unknown gene

36. beta D Fructose 1 6 bisphosphate 1 phosphohydrolase (rxn15494_c0), EC 3.1.3.11
   H2O + 1,6-di-O-phosphonato-beta-D-fructofuranose <-> Phosphate + 6-O-phosphonato-beta-D-fructofuranose  (cytosol_0)
   Genes: LOC100281068 [GRMZM2G095287_T01] or LOC100273700 [GRMZM5G836250_T03] or LOC100284739 [GRMZM2G322953_T05] or LOC100216767 [GRMZM2G306732_T01]

37. glucose-6-phosphate isomerase, putative (rxn31240_c0), EC 5.1.3.15
   6-O-phosphonato-alpha-D-glucopyranose <-> beta-D-Glucose 6-phosphate  (cytosol_0)
   Genes: unknown gene

38. beta-D-Glucose 6-phosphate ketol-isomerase (rxn02380_c0), EC 5.3.1.9
   beta-D-Glucose 6-phosphate <-> D-fructose-6-phosphate  (cytosol_0)
   Genes: LOC100281592 [GRMZM2G140614_T02] or LOC100382805 [GRMZM2G076075_T02]

39. phosphoglucose mutase d0 (rxn20583_d0), EC 5.4.2.2
   Glucose-1-phosphate <-> 6-O-phosphonato-alpha-D-glucopyranose  (stroma_0)
   Genes: LOC542358 [GRMZM2G023289_T01] or LOC542721 [GRMZM2G109383_T01]

40. alpha-D-Glucose 6-phosphate phosphohydrolase (rxn15250_d0), EC 3.1.3.9
   H2O + 6-O-phosphonato-alpha-D-glucopyranose <-> Phosphate + ALPHA-D-GLUCOSE  (stroma_0)
   Genes: unknown gene

41. alpha D Glucose 6 phosphate ketol isomerase d0 (rxn15364_d0), EC 5.3.1.9
   6-O-phosphonato-alpha-D-glucopyranose <-> 6-O-phosphonato-beta-D-fructofuranose  (stroma_0)
   Genes: LOC100281592 [GRMZM2G140614_T02] or LOC100382805 [GRMZM2G076075_T02]

42. ATP D fructose 6 phosphate 1 phosphotransferase d0 (rxn15493_d0), EC 2.7.1.11
   ATP + 6-O-phosphonato-beta-D-fructofuranose -> ADP + H+ + 1,6-di-O-phosphonato-beta-D-fructofuranose  (stroma_0)
   Genes: LOC100281585 [GRMZM2G132069_T01] or LOC103630144 [GRMZM2G401970_T01] or LOC100279231 [GRMZM2G139360_T04] or LOC100285548 [GRMZM2G443985_T04] or LOC100280694 [GRMZM2G009591_T02] or LOC100281464 [GRMZM5G879882_T03] or LOC103630633 [GRMZM2G004932_T01] or LOC103629493 [GRMZM5G816636_T02] or LOC100192478 [GRMZM2G080375_T01]

43. beta D fructose 1 6 bisphosphate D glyceraldehyde 3 phosphate lyase glycerone phosphate forming d0 (rxn15116_d0), EC 4.1.2.13
   1,6-di-O-phosphonato-beta-D-fructofuranose <-> Glycerone-phosphate + Glyceraldehyde3-phosphate  (stroma_0)
   Genes: LOC100272845 [GRMZM2G155253_T02] or LOC542261 [GRMZM2G057823_T01] or GRMZM2G345493_T01 or LOC100286050 [GRMZM2G089365_T01] or LOC100272913 [GRMZM2G066024_T01] or LOC100502020 [GRMZM2G069195_T01] or LOC100273196 [GRMZM2G046284_T01]

44. D glyceraldehyde 3 phosphate aldose ketose isomerase d0 (rxn00747_d0), EC 5.3.1.1
   Glyceraldehyde3-phosphate <-> Glycerone-phosphate  (stroma_0)
   Genes: LOC100280823 [GRMZM2G146206_T04] or LOC100272481 [GRMZM2G030784_T02] or LOC100194114 [GRMZM2G018177_T02] or LOC100193000 [GRMZM2G002807_T01] or LOC100191222 [GRMZM5G852968_T03]

45. beta D Fructose 1 6 bisphosphate 1 phosphohydrolase d0 (rxn15494_d0), EC 3.1.3.11
   H2O + 1,6-di-O-phosphonato-beta-D-fructofuranose <-> Phosphate + 6-O-phosphonato-beta-D-fructofuranose  (stroma_0)
   Genes: LOC100281068 [GRMZM2G095287_T01] or LOC100273700 [GRMZM5G836250_T03] or LOC100284739 [GRMZM2G322953_T05] or LOC100216767 [GRMZM2G306732_T01]